O-Glycan biosynthesis in an organism or community that the file does not name
Subsystem of Skeletal Muscle ['T1(81429)'] (ACabbia/tissueModels-distance), a genome-scale metabolic model of an organism or community that the file does not name. It holds 7 reactions and 20 genes.
The model file names no subsystems; reactions are grouped by the subsystem or pathway that their identifiers have in BiGG, VMH, KEGG or MetaCyc, so a group may be only a fragment of its pathway.

1. GalNAc transferase, Golgi apparatus
   protein-linked serine or threonine residue (O-glycosylation site) + UDP-N-acetyl-D-galactosamine(2-) => 0.2 Tn antigen + H+ + UDP(3-)  (Golgi apparatus)
   Genes: HGNC:19873 or HGNC:19875 or HGNC:19877 or HGNC:21531 or HGNC:22946 or HGNC:23242 or HGNC:4123 or HGNC:4124 or HGNC:4125 or HGNC:4126 or HGNC:4127 or HGNC:4128 or HGNC:4129 or HGNC:4130 or HGNC:4131

2. Core 3 beta-GlcNAc-transferase, Golgi apparatus, EC 2.4.1.147
   Tn antigen + UDP-N-acetyl-alpha-D-glucosamine(2-) => Core 3 + H+ + UDP(3-)  (Golgi apparatus)
   Genes: HGNC:24141

3. Core 4 beta6-GalNAc-transferase, Golgi apparatus, EC 2.4.1.148
   Core 3 + UDP-N-acetyl-alpha-D-glucosamine(2-) => Core 4 + H+ + UDP(3-)  (Golgi apparatus)
   Genes: HGNC:4205

4. Core 6 beta-GlcNAc-transferase A, Golgi apparatus
   Tn antigen + UDP-N-acetyl-alpha-D-glucosamine(2-) => Core 6 + H+ + UDP(3-)  (Golgi apparatus)
   Genes: HGNC:4203

5. N-acetylgalactosamine 4-beta-galactosyltransferase, Golgi apparatus
   Core 6 + UDP-D-galactose(2-) => F1alpha + H+ + UDP(3-)  (Golgi apparatus)

6. N-acetylgalactosamine 3-beta-galactosyltransferase, Golgi apparatus, EC 2.4.1.122
   Tn antigen + UDP-D-galactose(2-) => T antigen (core 1) + H+ + UDP(3-)  (Golgi apparatus)
   Genes: HGNC:24337

7. Core 2 acetylglucosaminyltransferase, Golgi apparatus, EC 2.4.1.102
   T antigen (core 1) + UDP-N-acetyl-alpha-D-glucosamine(2-) => Core 2 + H+ + UDP(3-)  (Golgi apparatus)
   Genes: HGNC:17973 or HGNC:4203 or HGNC:4205